One subsystem of AGORA2 uncultured Blautia sp ERR1022472, a genome-scale metabolic model of uncultured Blautia sp ERR1022472, version 2.01: 7 reactions and 23 genes.

reaction | equation | compartment | EC | gene rule | PMID
galactonate dehydratase | D-Galactonate -> 2-Dehydro-3-deoxy-D-galactonate + H2O | cytosol | 4.2.1.6 | uncultured_Blautia_sp_ERR1022472.RAST.CDS.3843 | -
Galactitol-1-phosphate dehydrogenase | Galactitol 1-phosphate + NAD+ <-> H+ + NADH + D-Tagatose 6-phosphate | cytosol | 1.1.1.251 | uncultured_Blautia_sp_ERR1022472.RAST.CDS.3068 | -
b-galactosidase | H2O + Lactose -> D-Galactose + D-glucose | cytosol | 3.2.1.23 | uncultured_Blautia_sp_ERR1022472.RAST.CDS.122 or uncultured_Blautia_sp_ERR1022472.RAST.CDS.3720 or uncultured_Blautia_sp_ERR1022472.RAST.CDS.1884 or uncultured_Blautia_sp_ERR1022472.RAST.CDS.4153 or uncultured_Blautia_sp_ERR1022472.RAST.CDS.1151 or uncultured_Blautia_sp_ERR1022472.RAST.CDS.3511 or uncultured_Blautia_sp_ERR1022472.RAST.CDS.366 or uncultured_Blautia_sp_ERR1022472.RAST.CDS.1150 or uncultured_Blautia_sp_ERR1022472.RAST.CDS.1883 or uncultured_Blautia_sp_ERR1022472.RAST.CDS.1296 or uncultured_Blautia_sp_ERR1022472.RAST.CDS.1395 or uncultured_Blautia_sp_ERR1022472.RAST.CDS.2840 or uncultured_Blautia_sp_ERR1022472.RAST.CDS.1887 | -
Galactokinase | ATP + D-Galactose -> ADP + D-galactopyranose 1-phosphate + H+ | cytosol | 2.7.1.6 | uncultured_Blautia_sp_ERR1022472.RAST.CDS.3234 | -
Galactose-1-Phosphate Uridylyltransferase | D-galactopyranose 1-phosphate + H+ + UTP <-> Diphosphate + UDP-D-galactose(2-) | cytosol | 2.7.7.10, 2.7.7.64 | uncultured_Blautia_sp_ERR1022472.RAST.CDS.3385 or uncultured_Blautia_sp_ERR1022472.RAST.CDS.125 | -
UDPglucose 4-Epimerase | UDPglucose <-> UDP-D-galactose(2-) | cytosol | 5.1.3.2 | uncultured_Blautia_sp_ERR1022472.RAST.CDS.373 or uncultured_Blautia_sp_ERR1022472.RAST.CDS.1185 or uncultured_Blautia_sp_ERR1022472.RAST.CDS.3436 or uncultured_Blautia_sp_ERR1022472.RAST.CDS.372 or uncultured_Blautia_sp_ERR1022472.RAST.CDS.564 | -
UDPglucose-Hexose-1-Phosphate Uridylyltransferase | D-galactopyranose 1-phosphate + UDPglucose <-> D-Glucose 1-phosphate + UDP-D-galactose(2-) | cytosol | 2.7.7.12 | uncultured_Blautia_sp_ERR1022472.RAST.CDS.125 or uncultured_Blautia_sp_ERR1022472.RAST.CDS.3385 | -

Genes: uncultured_Blautia_sp_ERR1022472.RAST.CDS.3843, uncultured_Blautia_sp_ERR1022472.RAST.CDS.3234, uncultured_Blautia_sp_ERR1022472.RAST.CDS.3385, uncultured_Blautia_sp_ERR1022472.RAST.CDS.125, uncultured_Blautia_sp_ERR1022472.RAST.CDS.3068, uncultured_Blautia_sp_ERR1022472.RAST.CDS.122, uncultured_Blautia_sp_ERR1022472.RAST.CDS.3720, uncultured_Blautia_sp_ERR1022472.RAST.CDS.1884, uncultured_Blautia_sp_ERR1022472.RAST.CDS.4153, uncultured_Blautia_sp_ERR1022472.RAST.CDS.1151, uncultured_Blautia_sp_ERR1022472.RAST.CDS.3511, uncultured_Blautia_sp_ERR1022472.RAST.CDS.366, uncultured_Blautia_sp_ERR1022472.RAST.CDS.1150, uncultured_Blautia_sp_ERR1022472.RAST.CDS.1883, uncultured_Blautia_sp_ERR1022472.RAST.CDS.1296, uncultured_Blautia_sp_ERR1022472.RAST.CDS.1395, uncultured_Blautia_sp_ERR1022472.RAST.CDS.2840, uncultured_Blautia_sp_ERR1022472.RAST.CDS.1887, uncultured_Blautia_sp_ERR1022472.RAST.CDS.373, uncultured_Blautia_sp_ERR1022472.RAST.CDS.1185, uncultured_Blautia_sp_ERR1022472.RAST.CDS.3436, uncultured_Blautia_sp_ERR1022472.RAST.CDS.372, uncultured_Blautia_sp_ERR1022472.RAST.CDS.564

Subsystem: Galactose metabolism